# Cardiolipin Biosynthesis CL(i-14:0/18:2(9Z,11Z)/22:0/23:0) (SMP0242288, PW244040)

Organism: Homo sapiens
Category: Metabolite Pathway / Metabolic

## Summary
Cardiolipin (CL) is an important component of the inner mitochondrial membrane where it constitutes about 20% of the total lipid composition. It is essential for the optimal function of numerous enzymes that are involved in mitochondrial energy metabolism (Wikipedia). Cardiolipin biosynthesis occurs mainly in the mitochondria, but there also exists an alternative synthesis route for CDP-diacylglycerol that takes place in the endoplasmic reticulum. This second route may supplement this pathway. All membrane-localized enzymes are coloured dark green in the image. First, dihydroxyacetone phosphate (or glycerone phosphate) from glycolysis is used by the cytosolic enzyme glycerol-3-phosphate dehydrogenase [NAD(+)] to synthesize sn-glycerol 3-phosphate. Second, the mitochondrial outer membrane enzyme glycerol-3-phosphate acyltransferase esterifies an acyl-group to the sn-1 position of sn-glycerol 3-phosphate to form 1-acyl-sn-glycerol 3-phosphate (lysophosphatidic acid or LPA). Third, the enzyme 1-acyl-sn-glycerol-3-phosphate acyltransferase converts LPA into phosphatidic acid (PA or 1,2-diacyl-sn-glycerol 3-phosphate) by esterifying an acyl-group to the sn-2 position of the glycerol backbone. PA is then transferred to the inner mitochondrial membrane to continue cardiolipin synthesis. Fourth, magnesium-dependent phosphatidate cytidylyltransferase catalyzes the conversion of PA into CDP-diacylglycerol. Fifth, CDP-diacylglycerol--glycerol-3-phosphate 3-phosphatidyltransferase synthesizes phosphatidylglycerophosphate (PGP). Sixth, phosphatidylglycerophosphatase and protein-tyrosine phosphatase dephosphorylates PGP to form phosphatidylglycerol (PG). Last, cardiolipin synthase catalyzes the synthesis of cardiolipin by transferring a phosphatidyl group from a second CDP-diacylglycerol to PG. It requires a divalent metal cation cofactor.

## Reactions among these elements
1. Dihydroxyacetone phosphate + NADH => Glycerol 3-phosphate + NAD; enzyme: Glycerol-3-phosphate dehydrogenase [NAD(+)], cytoplasmic (GPD1)
2. Isotetradecanoyl-CoA + Glycerol 3-phosphate => Coenzyme A + LysoPA(i-14:0/0:0); enzyme: Glycerol-3-phosphate acyltransferase (GPAM)

## Proteins
Glycerol-3-phosphate dehydrogenase [NAD(+)], cytoplasmic (GPD1, P21695); 1-Acyl-sn-glycerol-3-phosphate acyltransferase epsilon (AGPAT5, Q9NUQ2); Phosphatidate cytidylyltransferase 2 (CDS2, O95674); CDP-diacylglycerol--glycerol-3-phosphate 3-phosphatidyltransferase, mitochondrial (PGS1, Q32NB8); Phosphatidylglycerophosphatase and protein-tyrosine phosphatase 1 (PTPMT1, Q8WUK0); Cardiolipin synthase (CRLS1, Q9UJA2); Glycerol-3-phosphate acyltransferase

## Genes in the diagram
GPAM

## Metabolites
(9Z,11Z)-Octadecadienoyl-CoA; CDP-DG(i-14:0/18:2(9Z,11Z)); Coenzyme A; Cytidine monophosphate; Cytidine triphosphate; Dihydroxyacetone phosphate; Glycerol 3-phosphate; Hydrogen Ion; Isotetradecanoyl-CoA; LysoPA(i-14:0/0:0); NAD; NADH; PG(16:0/16:0); Phosphate; Pyrophosphate; Water

## References
PMID 16678169, PMID 21173190, PMID 22409430, PMID 16460752, PMID 24549054, PMID 7772607, PMID 14702039, PMID 17974005